A KEGG organism pathway
Organism: Heyndrickxia coagulans DSM 1 = ATCC 7050 (Prokaryotes > Bacteria > Bacilli > Heyndrickxia)
Projected from a reference pathway through KEGG orthologs, so not all of it need apply to this organism.

Reaction sequence 1
(1) beta-D-Glucose 6-phosphate => D-Glucono-1,5-lactone 6-phosphate. beta-D-Glucose 6-phosphate + NADP+ <=> D-Glucono-1,5-lactone 6-phosphate + NADPH + H+ (R02736, EC 1.1.1.363, 1.1.1.49). Catalysed by glucose-6-phosphate 1-dehydrogenase: zwf (BF29_683). Alternatively: beta-D-Glucose 6-phosphate + NAD+ <=> D-Glucono-1,5-lactone 6-phosphate + NADH + H+ (R10907, EC 1.1.1.363). Catalysed by glucose-6-phosphate 1-dehydrogenase: zwf.
(2) D-Glucono-1,5-lactone 6-phosphate => 6-Phospho-D-gluconate. D-Glucono-1,5-lactone 6-phosphate + H2O <=> 6-Phospho-D-gluconate (R02035, EC 3.1.1.31). Catalysed by 6-phosphogluconolactonase: BF29_3044.
(3) 6-Phospho-D-gluconate => D-Ribulose 5-phosphate. 6-Phospho-D-gluconate + NADP+ <=> D-Ribulose 5-phosphate + CO2 + NADPH + H+ (R01528, EC 1.1.1.44). Catalysed by 6-phosphogluconate dehydrogenase: gnd (BF29_2679), gnd (BF29_499). Alternatively: 6-Phospho-D-gluconate + NAD+ <=> D-Ribulose 5-phosphate + CO2 + NADH + H+ (R10221, EC 1.1.1.343). Catalysed by 6-phosphogluconate dehydrogenase: gnd.
(4) D-Ribulose 5-phosphate <=> D-Xylulose 5-phosphate (R01529, EC 5.1.3.1). Catalysed by ribulose-phosphate 3-epimerase: rpe (BF29_118).
(5) From the product of step 3: D-Ribulose 5-phosphate <=> D-Ribose 5-phosphate. D-Ribose 5-phosphate <=> D-Ribulose 5-phosphate (R01056, EC 5.3.1.6). Catalysed by ribose 5-phosphate isomerase A: rpiA (BF29_514); ribose 5-phosphate isomerase B: rpiB (BF29_2052).
(6) D-Ribose 5-phosphate + D-Xylulose 5-phosphate <=> Sedoheptulose 7-phosphate + D-Glyceraldehyde 3-phosphate. Sedoheptulose 7-phosphate + D-Glyceraldehyde 3-phosphate <=> D-Ribose 5-phosphate + D-Xylulose 5-phosphate (R01641, EC 2.2.1.1). Catalysed by transketolase: tkt (BF29_547).
(7) Sedoheptulose 7-phosphate + D-Glyceraldehyde 3-phosphate <=> D-Erythrose 4-phosphate + D-Fructose 6-phosphate (R08575, EC 2.2.1.2). Catalysed by transaldolase: fsa (BF29_2077).
(8) D-Erythrose 4-phosphate + D-Xylulose 5-phosphate <=> D-Fructose 6-phosphate + D-Glyceraldehyde 3-phosphate. D-Fructose 6-phosphate + D-Glyceraldehyde 3-phosphate <=> D-Erythrose 4-phosphate + D-Xylulose 5-phosphate (R01067, EC 2.2.1.1). Catalysed by transketolase: tkt.
(9) D-Fructose 6-phosphate <=> alpha-D-Glucose 6-phosphate. alpha-D-Glucose 6-phosphate <=> D-Fructose 6-phosphate (R13199, EC 5.3.1.9). Catalysed by glucose-6-phosphate isomerase: pgi (BF29_1240).
(10) alpha-D-Glucose 6-phosphate <=> beta-D-Glucose 6-phosphate (R02739, EC 5.3.1.9). Catalysed by glucose-6-phosphate isomerase: pgi.

Reaction sequence 2
(1) alpha-D-Glucose => alpha-D-Glucose 6-phosphate. ATP + alpha-D-Glucose <=> ADP + alpha-D-Glucose 6-phosphate (R01786, EC 2.7.1.2). Catalysed by glucokinase: glcK (BF29_753).
(2) alpha-D-Glucose 6-phosphate <=> D-Fructose 6-phosphate. Reaction R13199 (pgi), as in step 9 of reaction sequence 1.
(3) D-Fructose 6-phosphate => D-Fructose 1,6-bisphosphate. ATP + D-Fructose 6-phosphate <=> ADP + D-Fructose 1,6-bisphosphate (R00756, EC 2.7.1.11). Catalysed by 6-phosphofructokinase 1: pfkA (BF29_1045).
(4) D-Fructose 1,6-bisphosphate <=> Glycerone phosphate + D-Glyceraldehyde 3-phosphate (R01068, EC 4.1.2.13). Catalysed by fructose-bisphosphate aldolase, class I: fda (BF29_1685); fructose-bisphosphate aldolase, class II: fba (BF29_2078).
(5) Glycerone phosphate <=> D-Glyceraldehyde 3-phosphate. D-Glyceraldehyde 3-phosphate <=> Glycerone phosphate (R01015, EC 5.3.1.1). Catalysed by triosephosphate isomerase (TIM): tpiA (BF29_1364).
(6) D-Glyceraldehyde 3-phosphate <=> 3-Phospho-D-glyceroyl phosphate. D-Glyceraldehyde 3-phosphate + Orthophosphate + NAD+ <=> 3-Phospho-D-glyceroyl phosphate + NADH + H+ (R01061, EC 1.2.1.12, 1.2.1.59). Catalysed by glyceraldehyde 3-phosphate dehydrogenase (phosphorylating): gap (BF29_1366); glyceraldehyde-3-phosphate dehydrogenase (NAD(P)+) (phosphorylating): gap (BF29_1033). Alternatively: D-Glyceraldehyde 3-phosphate + Orthophosphate + NADP+ <=> 3-Phospho-D-glyceroyl phosphate + NADPH + H+ (R01063, EC 1.2.1.59). Catalysed by glyceraldehyde-3-phosphate dehydrogenase (NAD(P)+) (phosphorylating): gap.
(7) 3-Phospho-D-glyceroyl phosphate <=> 3-Phospho-D-glycerate. ATP + 3-Phospho-D-glycerate <=> ADP + 3-Phospho-D-glyceroyl phosphate (R01512, EC 2.7.2.3). Catalysed by phosphoglycerate kinase: pgk (BF29_1365).
(8) 3-Phospho-D-glycerate <=> 2-Phospho-D-glycerate. 2-Phospho-D-glycerate <=> 3-Phospho-D-glycerate (R01518, EC 5.4.2.11, 5.4.2.12). Catalysed by 2,3-bisphosphoglycerate-dependent phosphoglycerate mutase: BF29_2161, BF29_2218; 2,3-bisphosphoglycerate-independent phosphoglycerate mutase: gpmI (BF29_1363).
(9) 2-Phospho-D-glycerate <=> Phosphoenolpyruvate. 2-Phospho-D-glycerate <=> Phosphoenolpyruvate + H2O (R00658, EC 4.2.1.11). Catalysed by enolase 1/2/3: eno (BF29_1361).
(10) Phosphoenolpyruvate => Pyruvate. ATP + Pyruvate <=> ADP + Phosphoenolpyruvate (R00200, EC 2.7.1.40). Catalysed by pyruvate kinase: pyk (BF29_1044).

Reaction sequence 3
(1) Acetyl-CoA + Oxaloacetate <=> Citrate. Citrate + CoA <=> Acetyl-CoA + H2O + Oxaloacetate (R00351, EC 2.3.3.1, 2.3.3.5). Catalysed by citrate synthase: mmgD (BF29_3052); 2-methylcitrate synthase: citZ (BF29_1041).
(2) Citrate => Isocitrate. Citrate <=> cis-Aconitate + H2O (R01325, EC 4.2.1.3). Catalysed by aconitate hydratase A / 2-methylisocitrate dehydratase: acnA (BF29_367). Then: Isocitrate <=> cis-Aconitate + H2O (R01900, EC 4.2.1.3). Catalysed by aconitate hydratase A / 2-methylisocitrate dehydratase: acnA. Alternatively: Citrate <=> Isocitrate (R01324, EC 4.2.1.3). Catalysed by aconitate hydratase A / 2-methylisocitrate dehydratase: acnA.
(3) Isocitrate => 2-Oxoglutarate. Isocitrate + NADP+ <=> Oxalosuccinate + NADPH + H+ (R01899, EC 1.1.1.42). Catalysed by isocitrate dehydrogenase: icd (BF29_1040). Then: Oxalosuccinate <=> 2-Oxoglutarate + CO2 (R00268, EC 1.1.1.42). Catalysed by isocitrate dehydrogenase: icd. Alternatively: Isocitrate + NADP+ <=> 2-Oxoglutarate + CO2 + NADPH + H+ (R00267, EC 1.1.1.42). Catalysed by isocitrate dehydrogenase: icd.
(4) 2-Oxoglutarate + Enzyme N6-(lipoyl)lysine => [Dihydrolipoyllysine-residue succinyltransferase] S-succinyldihydrolipoyllysine. 2-Oxoglutarate + Thiamin diphosphate <=> 3-Carboxy-1-hydroxypropyl-ThPP + CO2 (R00621, EC 1.2.4.2). Catalysed by 2-oxoglutarate dehydrogenase E1 component: sucA (BF29_301). Then: 3-Carboxy-1-hydroxypropyl-ThPP + Enzyme N6-(lipoyl)lysine <=> [Dihydrolipoyllysine-residue succinyltransferase] S-succinyldihydrolipoyllysine + Thiamin diphosphate (R03316, EC 1.2.4.2). Catalysed by 2-oxoglutarate dehydrogenase E1 component: sucA. Alternatively: 2-Oxoglutarate + Enzyme N6-(lipoyl)lysine <=> [Dihydrolipoyllysine-residue succinyltransferase] S-succinyldihydrolipoyllysine + CO2 (R01700, EC 1.2.4.2). Catalysed by 2-oxoglutarate dehydrogenase E1 component: sucA.
(5) [Dihydrolipoyllysine-residue succinyltransferase] S-succinyldihydrolipoyllysine => Succinyl-CoA + Enzyme N6-(dihydrolipoyl)lysine. Succinyl-CoA + Enzyme N6-(dihydrolipoyl)lysine <=> CoA + [Dihydrolipoyllysine-residue succinyltransferase] S-succinyldihydrolipoyllysine (R02570, EC 2.3.1.61). Catalysed by 2-oxoglutarate dehydrogenase E2 component (dihydrolipoamide succinyltransferase): sucB (BF29_302).
(6) Enzyme N6-(dihydrolipoyl)lysine => Enzyme N6-(lipoyl)lysine. Enzyme N6-(dihydrolipoyl)lysine + NAD+ <=> Enzyme N6-(lipoyl)lysine + NADH + H+ (R07618, EC 1.8.1.4). Catalysed by dihydrolipoyl dehydrogenase: lpdA (BF29_427), lpdA (BF29_694), lpdA (BF29_9).
(7) Succinyl-CoA <=> Succinate. ATP + Succinate + CoA <=> ADP + Orthophosphate + Succinyl-CoA (R00405, EC 6.2.1.5). Catalysed by succinyl-CoA synthetase alpha subunit: sucD (BF29_149); succinyl-CoA synthetase beta subunit: sucC (BF29_148).
(8) Succinate <=> Fumarate. Quinone + Succinate <=> Hydroquinone + Fumarate (R02164, EC 1.3.5.1). Catalysed by succinate dehydrogenase flavoprotein subunit: sdhA (BF29_988); succinate dehydrogenase iron-sulfur subunit: BF29_987; succinate dehydrogenase cytochrome b subunit: sdhC (BF29_989).
(9) Fumarate <=> (S)-Malate. (S)-Malate <=> Fumarate + H2O (R01082, EC 4.2.1.2). Catalysed by fumarate hydratase, class II: fumC (BF29_3273).
(10) (S)-Malate => Oxaloacetate. (S)-Malate + NAD+ <=> Oxaloacetate + NADH + H+ (R00342, EC 1.1.1.37). Catalysed by malate dehydrogenase: mdh (BF29_1039). Alternatively: (S)-Malate + Quinone <=> Oxaloacetate + Hydroquinone (R00361, EC 1.1.5.4). Catalysed by malate dehydrogenase (quinone): mqo (BF29_2216).

Reaction sequence 4 (genes listed for only part of it)
(1) Oxaloacetate + Propanoyl-CoA <=> 2-Methylcitrate. 2-Methylcitrate + CoA <=> Propanoyl-CoA + Oxaloacetate + H2O (R00931, EC 2.3.3.5). Catalysed by 2-methylcitrate synthase: citZ.
(2) 2-Methylcitrate => 2-Methyl-trans-aconitate. Reaction R11263. No gene is listed for this step.
(3) 2-Methyl-trans-aconitate => (Z)-But-2-ene-1,2,3-tricarboxylate. Reaction R11264. No gene is listed for this step.
  Alternative to steps 2-3: 2-Methylcitrate => (Z)-But-2-ene-1,2,3-tricarboxylate. 2-Methylcitrate <=> (Z)-But-2-ene-1,2,3-tricarboxylate + H2O (R04424, EC 4.2.1.79). Catalysed by 2-methylcitrate dehydratase: prpD (BF29_3053).
(4) (Z)-But-2-ene-1,2,3-tricarboxylate <=> (2S,3R)-3-Hydroxybutane-1,2,3-tricarboxylate. (2S,3R)-3-Hydroxybutane-1,2,3-tricarboxylate <=> (Z)-But-2-ene-1,2,3-tricarboxylate + H2O (R04425, EC 4.2.1.99). Catalysed by aconitate hydratase A / 2-methylisocitrate dehydratase: acnA.
(5) (2S,3R)-3-Hydroxybutane-1,2,3-tricarboxylate <=> Succinate. (2S,3R)-3-Hydroxybutane-1,2,3-tricarboxylate <=> Pyruvate + Succinate (R00409, EC 4.1.3.30). Catalysed by isocitrate/methylisocitrate lyase: aceA (BF29_1841); methylisocitrate lyase: prpB (BF29_3054).
(6) Succinate <=> Fumarate. Reaction R02164 (sdhA, BF29_987, sdhC), as in step 8 of reaction sequence 3.
(7) Fumarate <=> (S)-Malate. Reaction R01082 (fumC), as in step 9 of reaction sequence 3.
(8) (S)-Malate => Oxaloacetate. Reaction R00342 (mdh), as in step 10 of reaction sequence 3. Alternatively: Reaction R00361 (mqo), as in step 10 of reaction sequence 3.

Reaction sequence 5
(1) Acetyl-CoA + Oxaloacetate <=> Citrate. Reaction R00351 (mmgD, citZ), as in step 1 of reaction sequence 3.
(2) Citrate => cis-Aconitate. Reaction R01325 (acnA), as in step 2 of reaction sequence 3.
(3) cis-Aconitate => Isocitrate. Reaction R01900 (acnA), as in step 2 of reaction sequence 3.
(4) Isocitrate => Glyoxylate. Isocitrate <=> Succinate + Glyoxylate (R00479, EC 4.1.3.1). Catalysed by isocitrate/methylisocitrate lyase: aceA.
(5) Acetyl-CoA + Glyoxylate <=> (S)-Malate. (S)-Malate + CoA <=> Acetyl-CoA + H2O + Glyoxylate (R00472, EC 2.3.3.9). Catalysed by malate synthase: aceB (BF29_1842).
(6) (S)-Malate <=> Oxaloacetate. Reaction R00342 (mdh), as in step 10 of reaction sequence 3.

Reaction sequence 6
(1) Glycine + Lipoylprotein <=> [Protein]-S8-aminomethyldihydrolipoyllysine + CO2 (R03425, EC 1.4.4.2). Catalysed by glycine cleavage system P protein (glycine dehydrogenase) subunit 1: BF29_736; glycine cleavage system P protein (glycine dehydrogenase) subunit 2: BF29_735.
(2) [Protein]-S8-aminomethyldihydrolipoyllysine + Tetrahydrofolate <=> Dihydrolipoylprotein + 5,10-Methylenetetrahydrofolate + Ammonia (R04125, EC 2.1.2.10). Catalysed by glycine cleavage system T protein (aminomethyltransferase): gcvT (BF29_737).
(3) Dihydrolipoylprotein => Lipoylprotein. Dihydrolipoylprotein + NAD+ <=> Lipoylprotein + NADH + H+ (R03815, EC 1.8.1.4). Catalysed by dihydrolipoyl dehydrogenase: lpdA.
(4) From the substrate of step 2: Glycine + Tetrahydrofolate => Ammonia + 5,10-Methylenetetrahydrofolate. Glycine + Tetrahydrofolate + NAD+ <=> 5,10-Methylenetetrahydrofolate + Ammonia + CO2 + NADH + H+ (R01221, EC 1.4.1.27). Catalysed by glycine cleavage system P protein (glycine dehydrogenase) subunit 1: BF29_736; glycine cleavage system P protein (glycine dehydrogenase) subunit 2: BF29_735; dihydrolipoyl dehydrogenase: lpdA; glycine cleavage system T protein (aminomethyltransferase): gcvT; glycine cleavage system H protein: gcvH (BF29_1303).

Reaction sequence 7
(1) L-Serine => O-Acetyl-L-serine. L-Serine + Acetyl-CoA <=> O-Acetyl-L-serine + CoA (R00586, EC 2.3.1.30). Catalysed by serine O-acetyltransferase: cysE (BF29_2393).
(2) O-Acetyl-L-serine + Hydrogen sulfide => L-Cysteine. O-Acetyl-L-serine + Hydrogen sulfide <=> L-Cysteine + Acetate (R00897, EC 2.5.1.47). Catalysed by cysteine synthase: cysK (BF29_2335).

Reaction sequence 8
(1) Acetyl-CoA <=> Acetyl phosphate. Acetyl-CoA + Orthophosphate <=> CoA + Acetyl phosphate (R00230, EC 2.3.1.8). Catalysed by phosphate acetyltransferase: pta (BF29_2110).
(2) Acetyl phosphate <=> Acetate. ATP + Acetate <=> ADP + Acetyl phosphate (R00315, EC 2.7.2.1). Catalysed by acetate kinase: ackA (BF29_1060), ackA (BF29_3415).

Reaction sequence 9 (genes listed for only part of it)
(1) CO2 + D-Ribulose 1,5-bisphosphate => 3-Phospho-D-glycerate. Reaction R00024. No gene is listed for this step.
(2) 3-Phospho-D-glycerate <=> 3-Phospho-D-glyceroyl phosphate. Reaction R01512 (pgk), as in step 7 of reaction sequence 2.
(3) 3-Phospho-D-glyceroyl phosphate <=> D-Glyceraldehyde 3-phosphate. Reaction R01061 (gap), as in step 6 of reaction sequence 2. Alternatively: Reaction R01063 (gap), as in step 6 of reaction sequence 2.
(4) D-Glyceraldehyde 3-phosphate <=> Glycerone phosphate. Reaction R01015 (tpiA), as in step 5 of reaction sequence 2.
(5) D-Glyceraldehyde 3-phosphate + Glycerone phosphate <=> D-Fructose 1,6-bisphosphate. Reaction R01068 (fda, fba), as in step 4 of reaction sequence 2.
(6) D-Fructose 1,6-bisphosphate => D-Fructose 6-phosphate. D-Fructose 1,6-bisphosphate + H2O <=> D-Fructose 6-phosphate + Orthophosphate (R00762, EC 3.1.3.11). Catalysed by fructose-1,6-bisphosphatase II: glpX (BF29_2075).
(7) D-Fructose 6-phosphate + D-Glyceraldehyde 3-phosphate <=> D-Erythrose 4-phosphate + D-Xylulose 5-phosphate. Reaction R01067 (tkt), as in step 8 of reaction sequence 1.
(8) D-Erythrose 4-phosphate + Glycerone phosphate => Sedoheptulose 1,7-bisphosphate. Sedoheptulose 1,7-bisphosphate <=> Glycerone phosphate + D-Erythrose 4-phosphate (R01829, EC 4.1.2.13). Catalysed by fructose-bisphosphate aldolase, class I: fda; fructose-bisphosphate aldolase, class II: fba.
(9) From the product of step 7: D-Erythrose 4-phosphate + D-Fructose 6-phosphate <=> Sedoheptulose 7-phosphate + D-Glyceraldehyde 3-phosphate. Reaction R08575 (fsa), as in step 7 of reaction sequence 1.
(10) From the product of step 8: Sedoheptulose 1,7-bisphosphate => Sedoheptulose 7-phosphate. Reaction R01845. No gene is listed for this step.
(11) Sedoheptulose 7-phosphate + D-Glyceraldehyde 3-phosphate <=> D-Ribose 5-phosphate + D-Xylulose 5-phosphate. Reaction R01641 (tkt), as in step 6 of reaction sequence 1.
(12) D-Ribose 5-phosphate <=> D-Ribulose 5-phosphate. Reaction R01056 (rpiA, rpiB), as in step 5 of reaction sequence 1.
(13) From the product of step 11: D-Xylulose 5-phosphate <=> D-Ribulose 5-phosphate. Reaction R01529 (rpe), as in step 4 of reaction sequence 1.
(14) D-Ribulose 5-phosphate => D-Ribulose 1,5-bisphosphate. Reaction R01523. No gene is listed for this step.

Reaction sequence 10 (genes listed for only part of it)
(1) D-Gluconic acid => 2-Dehydro-3-deoxy-D-gluconate. Reaction R01538. No gene is listed for this step.
(2) 2-Dehydro-3-deoxy-D-gluconate => 2-Dehydro-3-deoxy-6-phospho-D-gluconate. ATP + 2-Dehydro-3-deoxy-D-gluconate <=> ADP + 2-Dehydro-3-deoxy-6-phospho-D-gluconate (R01541, EC 2.7.1.45). Catalysed by 2-dehydro-3-deoxygluconokinase: BF29_1331, BF29_1338.
(3) 2-Dehydro-3-deoxy-6-phospho-D-gluconate <=> D-Glyceraldehyde 3-phosphate + Pyruvate (R05605, EC 4.1.2.14). Catalysed by 2-dehydro-3-deoxyphosphogluconate aldolase / (4S)-4-hydroxy-2-oxoglutarate aldolase: eda (BF29_1339).
(4) D-Glyceraldehyde 3-phosphate <=> 3-Phospho-D-glyceroyl phosphate. Reaction R01061 (gap), as in step 6 of reaction sequence 2. Alternatively: Reaction R01063 (gap), as in step 6 of reaction sequence 2.
(5) 3-Phospho-D-glyceroyl phosphate <=> 3-Phospho-D-glycerate. Reaction R01512 (pgk), as in step 7 of reaction sequence 2.

Reaction sequence 11 (genes listed for only part of it)
(1) Phosphoenolpyruvate => Oxaloacetate. Orthophosphate + Oxaloacetate <=> H2O + Phosphoenolpyruvate + CO2 (R00345, EC 4.1.1.31). Catalysed by phosphoenolpyruvate carboxylase: BF29_3036.
(2) Oxaloacetate <=> L-Aspartate. Reaction R00355. No gene is listed for this step.
(3) L-Aspartate <=> Oxaloacetate. Reaction R00355. No gene is listed for this step.
(4) Oxaloacetate => Phosphoenolpyruvate. ATP + Oxaloacetate <=> ADP + Phosphoenolpyruvate + CO2 (R00341, EC 4.1.1.49). Catalysed by phosphoenolpyruvate carboxykinase (ATP): pckA (BF29_1141).

Further reactions
  Acetyl-CoA => Malonyl-CoA. ATP + Acetyl-CoA + HCO3- <=> ADP + Orthophosphate + Malonyl-CoA (R00742, EC 6.4.1.2). Catalysed by acetyl-CoA carboxylase, biotin carboxylase subunit: accC (BF29_712); acetyl-CoA carboxylase carboxyl transferase subunit alpha: accA (BF29_1046); acetyl-CoA carboxylase carboxyl transferase subunit beta: accD (BF29_1047); acetyl-CoA carboxylase biotin carboxyl carrier protein: accB (BF29_713).
  (S)-3-Hydroxybutanoyl-CoA <=> Acetoacetyl-CoA. (S)-3-Hydroxybutanoyl-CoA + NAD+ <=> Acetoacetyl-CoA + NADH + H+ (R01975, EC 1.1.1.35). Catalysed by 3-hydroxyacyl-CoA dehydrogenase: BF29_1307.
  Acetoacetyl-CoA <=> Acetyl-CoA. 2 Acetyl-CoA <=> CoA + Acetoacetyl-CoA (R00238, EC 2.3.1.9). Catalysed by acetyl-CoA C-acetyltransferase: BF29_2095, thlA (BF29_2666).
  Pyruvate => Phosphoenolpyruvate. ATP + Pyruvate + Orthophosphate <=> AMP + Phosphoenolpyruvate + Diphosphate (R00206, EC 2.7.9.1). Catalysed by pyruvate, orthophosphate dikinase: ppdK (BF29_381).
  Hydrogen peroxide => Oxygen. 2 Hydrogen peroxide <=> Oxygen + 2 H2O (R00009, EC 1.11.1.6). Catalysed by catalase: katA (BF29_1320).
  Glycine => L-Serine. 5,10-Methylenetetrahydrofolate + Glycine + H2O <=> Tetrahydrofolate + L-Serine (R00945, EC 2.1.2.1). Catalysed by glycine hydroxymethyltransferase: BF29_2049.
  (S)-Malate <=> Pyruvate. (S)-Malate + NAD+ <=> Pyruvate + CO2 + NADH + H+ (R00214, EC 1.1.1.38). Catalysed by malate dehydrogenase (oxaloacetate-decarboxylating): BF29_1048.
  Acetate => Acetyl-CoA. ATP + Acetate + CoA <=> AMP + Diphosphate + Acetyl-CoA (R00235, EC 6.2.1.1). Catalysed by acetyl-CoA synthetase: BF29_1067, BF29_1097.
  Formate + Tetrahydrofolate => 10-Formyltetrahydrofolate. Tetrahydrofolate + Formate + ATP <=> ADP + Orthophosphate + 10-Formyltetrahydrofolate (R00943, EC 6.3.4.3). Catalysed by formate--tetrahydrofolate ligase: BF29_262.
  10-Formyltetrahydrofolate => 5,10-Methenyltetrahydrofolate. 5,10-Methenyltetrahydrofolate + H2O <=> 10-Formyltetrahydrofolate + H+ (R01655, EC 3.5.4.9). Catalysed by methylenetetrahydrofolate dehydrogenase (NADP+) / methenyltetrahydrofolate cyclohydrolase: BF29_709.
  5,10-Methenyltetrahydrofolate => 5,10-Methylenetetrahydrofolate. 5,10-Methylenetetrahydrofolate + NADP+ <=> 5,10-Methenyltetrahydrofolate + NADPH (R01220, EC 1.5.1.5). Catalysed by methylenetetrahydrofolate dehydrogenase (NADP+) / methenyltetrahydrofolate cyclohydrolase: BF29_709.
  Propanoyl-CoA => Propenoyl-CoA. Electron-transferring flavoprotein + Propanoyl-CoA <=> Reduced electron-transferring flavoprotein + Propenoyl-CoA (R04432, EC 1.3.8.1). Catalysed by butyryl-CoA dehydrogenase: BF29_2093.
  D-arabino-Hex-3-ulose 6-phosphate <=> D-Fructose 6-phosphate (R05339, EC 5.3.1.27). Catalysed by 6-phospho-3-hexuloisomerase: hxlB (BF29_2768), BF29_3094.
  3-Phospho-D-glycerate => 3-Phosphonooxypyruvate. 3-Phospho-D-glycerate + NAD+ <=> 3-Phosphonooxypyruvate + NADH + H+ (R01513, EC 1.1.1.95). Catalysed by D-3-phosphoglycerate dehydrogenase / 2-oxoglutarate reductase: serA (BF29_1500).
  D-Ribose 5-phosphate <=> 5-Phospho-alpha-D-ribose 1-diphosphate. ATP + D-Ribose 5-phosphate <=> AMP + 5-Phospho-alpha-D-ribose 1-diphosphate (R01049, EC 2.7.6.1). Catalysed by ribose-phosphate pyrophosphokinase: prs (BF29_2313).
  Pyruvate => Acetyl-CoA. Pyruvate + CoA + NAD+ <=> Acetyl-CoA + CO2 + NADH + H+ (R00209, EC 1.2.1.104). Catalysed by pyruvate dehydrogenase E1 component subunit alpha: pdhA (BF29_6); pyruvate dehydrogenase E1 component subunit beta: pdhB (BF29_7); dihydrolipoyl dehydrogenase: lpdA; pyruvate dehydrogenase E2 component (dihydrolipoyllysine-residue acetyltransferase): BF29_426, pdhC (BF29_8).
  Butanoyl-CoA => Crotonoyl-CoA. Butanoyl-CoA + FAD <=> FADH2 + Crotonoyl-CoA (R01175, EC 1.3.8.1). Catalysed by butyryl-CoA dehydrogenase: BF29_2093.
  (S)-3-Hydroxybutanoyl-CoA <=> Acetoacetyl-CoA. (S)-3-Hydroxybutanoyl-CoA + NADP+ <=> Acetoacetyl-CoA + NADPH + H+ (R01976, EC 1.1.1.157). Catalysed by 3-hydroxybutyryl-CoA dehydrogenase: BF29_3106.
  2-Oxoglutarate => Succinyl-CoA. 2-Oxoglutarate + CoA + NAD+ <=> Succinyl-CoA + CO2 + NADH + H+ (R08549, EC 1.2.1.105). Catalysed by 2-oxoglutarate dehydrogenase E1 component: sucA; dihydrolipoyl dehydrogenase: lpdA; 2-oxoglutarate dehydrogenase E2 component (dihydrolipoamide succinyltransferase): sucB.
  alpha-D-Glucose 6-phosphate <=> beta-D-Fructose 6-phosphate (R02740, EC 5.3.1.9). Catalysed by glucose-6-phosphate isomerase: pgi.
  L-Serine => Ammonia + Pyruvate. L-Serine <=> Pyruvate + Ammonia (R00220, EC 4.3.1.17, 4.3.1.19). Catalysed by L-serine dehydratase: sdaAB (BF29_124), sdaAA (BF29_125); threonine dehydratase: ilvA (BF29_1503).
  Formate => CO2. Formate + NAD+ <=> H+ + CO2 + NADH (R00519, EC 1.17.1.9). Catalysed by formate dehydrogenase major subunit: BF29_1083, BF29_1375.
  D-Gluconic acid => 6-Phospho-D-gluconate. ATP + D-Gluconic acid <=> ADP + 6-Phospho-D-gluconate (R01737, EC 2.7.1.12). Catalysed by gluconokinase: gntK (BF29_2677).
  Formaldehyde => Formate. S-(Hydroxymethyl)glutathione + NAD+ <=> S-Formylglutathione + NADH + H+ (R06983, EC 1.1.1.284). Catalysed by S-(hydroxymethyl)glutathione dehydrogenase / alcohol dehydrogenase: BF29_2872.
  Formamide => Formate + Ammonia. Formamide + H2O <=> Formate + Ammonia (R00524, EC 3.5.1.49). Catalysed by formamidase: amiF (BF29_1653).
  Links beta-D-Glucose and D-Glucono-1,5-lactone. beta-D-Glucose + NAD+ <=> D-Glucono-1,5-lactone + NADH + H+ (R01520, EC 1.1.1.47). Catalysed by glucose 1-dehydrogenase: BF29_475.
  Links beta-D-Glucose and D-Glucono-1,5-lactone. beta-D-Glucose + NADP+ <=> D-Glucono-1,5-lactone + NADPH + H+ (R01521, EC 1.1.1.47). Catalysed by glucose 1-dehydrogenase: BF29_475.

Name of this pathway: Carbon metabolism - Heyndrickxia coagulans DSM 1 = ATCC 7050
KEGG pathway bcoa01200
Class: Pathway map

Carbon metabolism is the most basic aspect of life. This map presents an overall view of central carbon metabolism, where the number of carbons is shown for each compound denoted by a circle, excluding a cofactor (CoA, CoM, THF, or THMPT) that is replaced by an asterisk. The map contains carbon utilization pathways of glycolysis (map00010), pentose phosphate pathway (map00030), and citrate cycle (map00020), and six known carbon fixation pathways (map00710 and map00720) as well as some pathways of methane metabolism (map00680). The six carbon fixation pathways are: (1) reductive pentose phosphate cycle (Calvin cycle) in plants and cyanobacteria that perform oxygenic photosynthesis, (2) reductive citrate cycle in photosynthetic green sulfur bacteria and some chemolithoautotrophs, (3) 3-hydroxypropionate bi-cycle in photosynthetic green nonsulfur bacteria, two variants of 4-hydroxybutyrate pathways in Crenarchaeota called (4) hydroxypropionate-hydroxybutyrate cycle and (5) dicarboxylate-hydroxybutyrate cycle, and (6) reductive acetyl-CoA pathway in methanogenic bacteria.

Modules complete in this genome
  Cysteine biosynthesis, serine => cysteine (M00021)
  Citrate cycle, first carbon oxidation, oxaloacetate => 2-oxoglutarate (M00010)
  Citrate cycle, second carbon oxidation, 2-oxoglutarate => oxaloacetate (M00011)
  Glyoxylate cycle (M00012)
  Glycolysis, core module involving three-carbon compounds (M00002)
  Pentose phosphate pathway (Pentose phosphate cycle) (M00004)
  PRPP biosynthesis, ribose-5P => PRPP (M00005)
  Pentose phosphate pathway, oxidative phase, glucose-6P => ribulose-5P (M00006)
  Glycolysis (Embden-Meyerhof pathway), glucose => pyruvate (M00001)
  Pentose phosphate pathway, non-oxidative phase, fructose-6P => ribose-5P (M00007)
  Citrate cycle (TCA cycle, Krebs cycle) (M00009)
  Glycine cleavage system (M00621)
  Phosphate acetyltransferase-acetate kinase pathway, acetyl-CoA => acetate (M00579)
  CAM (Crassulacean acid metabolism), dark (M00168)
  Pyruvate oxidation, pyruvate => acetyl-CoA (M00307)
  Methylcitrate cycle (M00982)
